# Colanic Acid Building Blocks Biosynthesis (SMP0446089)

Organism: Rhizobium leguminosarum bv. trifolii WSM2304
Category: Metabolite Pathway / Metabolic
Propagated by homology from SMP0000967

## Description
The colonic acid building blocks biosynthesis starts with a Beta-D-Glucose undergoing a transport reaction mediated by a glucose PTS permease. The permease phosphorylates the Beta-D-Glucose, producing a Beta-D-Glucose 6-phosphate. This compound can either change to an Alpha-D-Glucose 6-phosphate spontaneously or into a fructose 6-phosphate through a glucose-6-phosphate isomerase. The latter compound can also be present in E.coli through the interaction of D-fructose and a mannose PTS permease which phosphorylate the D-fructose. Fructose 6-phosphate interacts in a reversible reaction with mannose-6-phosphate isomerase in order to produce a Alpha-D-mannose 6-phosphate. This compound can also be present in E.coli through the interaction of Alpha-D-mannose and a mannose PTS permease which phosphorylates the alpha-D-mannose. Alpha-D-mannose 6-phosphate interacts in a reversible reaction with a phosphomannomutase to produce a alpha-D-mannose 1-phosphate. This compound in turn with a hydrogen ion and gtp undergoes a reaction with a mannose-1-phosphate guanylyltransferase, releasing a pyrophosphate and producing a guanosine diphosphate mannose. Guanosine diphosphate mannose interacts with gdp-mannose 4,6-dehydratase releasing a water, and gdp-4-dehydro-6-deoxy-D-mannose. This compound in turn with hydrogen ion and NADPH interact with GDP-L-fucose synthase releasing NADP and producing a GDP-L-fucose. The Alpha-D-Glucose 6-phosphate interacts in a reversible reaction with phosphoglucomutase-1 to produce a alpha-D-glucose 1-phosphate. This in turn with UTP and hydrogen ion interact with UTP--glucose-1-phosphate uridyleltransferase releasing a pyrophosphate and UDP-glucose. UDP-glucose can either interact with galactose-1-phosphate uridylyltransferase to produce a UDP-galactose or in turn with NAD and water interact with UDP-glucose 6-dehydrogenase releasing a NADH and a hydrogen ion and producing a UDP-glucuronate. GDP-L-fucose, UDP-glucose, UDP-galactose and UDP-glucuronate are sugars that need to be activated in the form of nucleotide sugar prior to their assembly into colanic acid, also known as M antigen. Colanic acid is an extracellular polysaccharide which has been linked to a cluster of 19 genes(wca).